# Triacylglycerol Degradation TG(18:1(11Z)/18:3(6Z,9Z,12Z)/22:1(13Z)) (SMP0012971, PW013834)

Organism: Arabidopsis thaliana
Category: Metabolite Pathway / Metabolic

## Steps
1. Water + TG(18:1(11Z)/18:3(6Z,9Z,12Z)/22:1(13Z)) => Hydrogen Ion + DG(18:1(11Z)/18:3(6Z,9Z,12Z)/0:0) + Erucic acid; enzyme: triacylglycerol lipase (SDP1); EC 3.1.1.3
2. Water + DG(18:1(11Z)/18:3(6Z,9Z,12Z)/0:0) => MG(0:0/18:3(6Z,9Z,12Z)/0:0) + Hydrogen Ion + cis-Vaccenic acid; enzyme: diglyceride lipase (?); EC 3.1.1.34/3.1.1.79
3. MG(0:0/18:3(6Z,9Z,12Z)/0:0) => MG(18:3(6Z,9Z,12Z)/0:0/0:0); spontaneous
4. Water + MG(18:3(6Z,9Z,12Z)/0:0/0:0) => Glycerol + Gamma-Linolenic acid + Hydrogen Ion; enzyme: acylhydrolase (DSEL); EC 3.1.1.23
5. Glycerol + Adenosine triphosphate <=> Adenosine diphosphate + Hydrogen Ion + Glycerol 3-phosphate; enzyme: glycerol kinase (NHO1); EC 2.7.1.30
6. Transport: Glycerol 3-phosphate [Cytosol] => Glycerol 3-phosphate [Mitochondrial Inner Membrane]; transporter: glycerol 3-phosphate transporter (?)
7. Glycerol 3-phosphate + an electron-transfer quinone => Glycerone phosphate + electron-transfer quinol; enzyme: glycerol-3-phosphate dehydrogenase (SDP6); EC 1.1.5.3

## Linked pathways
diacylglycerol and triacylglycerol biosynthesis via TG(18:1(11Z)/18:3(6Z,9Z,12Z)/22:1(13Z))

## Proteins
glycerol kinase (NHO1, Q9M8L4); acylhydrolase (DSEL, O49523); glycerol 3-phosphate transporter (?, Z0Z000); glycerol-3-phosphate dehydrogenase (SDP6, Q9SS48); diglyceride lipase (?, Z0Z000); triacylglycerol lipase (SDP1, Q9LZA6)

## Metabolites
Adenosine diphosphate; Adenosine triphosphate; DG(18:1(11Z)/18:3(6Z,9Z,12Z)/0:0); Erucic acid; Gamma-Linolenic acid; Glycerol; Glycerol 3-phosphate; Glycerone phosphate; Hydrogen Ion; MG(0:0/18:3(6Z,9Z,12Z)/0:0); MG(18:3(6Z,9Z,12Z)/0:0/0:0); TG(18:1(11Z)/18:3(6Z,9Z,12Z)/22:1(13Z)); Water; an electron-transfer quinone; cis-Vaccenic acid; electron-transfer quinol

## Description
In higher plants, the primary seed storage reserve is triacylglycerol rather than carbohydrates. Thus, triacylglycerol degradation is an important pathway from which plants obtain energy for growth. First, triacylglycerol lipase, an enzyme localized to the oil body (storage vacuole) membrane, catalyzes the conversion of a triglyceride into a 1,2-diglyceride. Second, the predicted enzyme diglyceride lipase (coloured orange in the image) is theorized to catalyze the conversion of a 1,2-diglyceride iinto a 2-acylglycerol. Third, a 2-acylglycerol is spontaneously converted into a 1-monoglyceride. Fourth, acylhydrolase catalyzes the conversion of a 1-monoglyceride into glycerol. Fifth, glycerol kinase catalyzes the conversion of glycerol into glycerol 3-phosphate. Sixth, glycerol-3-phosphate dehydrogenase (coloured dark green in the image), localized to the mitochondrial inner membrane, catalyzes the conversion of glycerol 3-phosphate into glycerone phosphate.

## References
PMID 22303259, PMID 21477884, PMID 14756771, PMID 12586344, PMID 11130712, PMID 27862469, PMID 11130713